One subsystem of 2702.166 (emmamglass/Gardnerella_Pangenome), a genome-scale metabolic model of Gardnerella vaginalis: 13 reactions and 15 genes.
The model file names no subsystems; reactions are grouped by the subsystem or pathway that their identifiers have in BiGG, VMH, KEGG or MetaCyc, so a group may be only a fragment of its pathway.
Identifiers like poc:NCTC13071_01717 are KEGG genes, often of other species, which seem to stand in for this genome's matching genes.

1. NAD diphosphatase, EC 3.6.1.22, 3.6.1.9
   H2O + NAD => AMP + 2 H+ + Nicotinamide ribonucleotide  (cytosol)
   Genes: poc:NCTC13071_01717

2. Atp:Nicotinamide-Nucleotide Adenylyltransferase, Nucleus, EC 2.7.7.1, 2.7.7.18
   Nicotinamide ribonucleotide + ATP <=> NAD + PPi  (cytosol)
   Genes: mul:MUL_3692 or gvg:HMPREF0421_20862

3. Nicotinamide ribonucleotide phosphohydrolase, EC 3.1.3.5
   H2O + Nicotinamide ribonucleotide <=> Phosphate + N-Ribosylnicotinamide  (cytosol)
   Genes: bih:BIP78_1623

4. N-ribosylnicotinamide ribohydrolase, EC 3.2.2.-, 3.2.2.1
   N-Ribosylnicotinamide + H2O => Nicotinamide + beta-D-Ribofuranose + H+  (cytosol)
   Genes: gvh:HMPREF9231_1032 or gvg:HMPREF0421_21146 or gva:HMPREF0424_0577 or gva:HMPREF0424_1044

5. Nicotinamidase, EC 3.5.1.19, 3.5.1.4
   H2O + Nicotinamide <=> Niacin + NH3  (cytosol)
   Genes: tep:TepRe1_1603

6. Nicotinate Phosphoribosyltransferase, EC 2.4.2.11
   PPi + Nicotinate ribonucleotide <=> PRPP + Niacin  (cytosol)
   Genes: aaxa:NCTC10138_01451 or gvh:HMPREF9231_0401

7. Nicotinamide-D-ribonucleotide amidohydrolase, EC 3.5.1.42
   H2O + Nicotinamide ribonucleotide <=> NH3 + Nicotinate ribonucleotide  (cytosol)
   Genes: gvg:HMPREF0421_20869

8. Atp:Nicotinamide-Nucleotide Adenylyltransferase, Nucleus, EC 2.7.7.1, 2.7.7.18
   Nicotinate ribonucleotide + ATP => Deamido-NAD + PPi  (cytosol)
   Genes: mul:MUL_3692 or gvg:HMPREF0421_20862

9. Nad(+) Synthase (Glutamine-Hydrolysing), EC 6.3.5.1
   H2O + ATP + L-Glutamine + Deamido-NAD => NAD + PPi + AMP + L-Glutamate + 2 H+  (cytosol)
   Genes: gvg:HMPREF0421_20632

10. Deamino-NAD+ nucleotidohydrolase, EC 3.6.1.22, 3.6.1.9
   H2O + Deamido-NAD <=> AMP + 2 H+ + Nicotinate ribonucleotide  (cytosol)
   Genes: poc:NCTC13071_01717

11. Nicotinate D-ribonucleotide phosphohydrolase, EC 3.1.3.5
   H2O + Nicotinate ribonucleotide => Nicotinate D-ribonucleoside + Phosphate  (cytosol)
   Genes: bih:BIP78_1623

12. 2,6-dihydroxypseudooxynicotinehydrolase, EC 3.7.1.-, 3.7.1.19
   2,6-Dihydroxypseudooxynicotine + H2O <=> 4-Methylaminobutyrate + 2,6-Dihydroxypyridine + H+  (cytosol)
   Genes: nca:Noca_0613

13. Rxnbwi-19.X, EC 2.7.1.23
   ATP + NAD <=> NADP + ADP + H+  (cytosol)
   Genes: gvg:HMPREF0421_20594

Subsystem: Nicotinate and nicotinamide metabolism